reductive TCA cycle I in an organism or community that the file does not name
Subsystem of GCA_042849935.1 (dienerlab/2026_strain_course), a genome-scale metabolic model of an organism or community that the file does not name. It holds 16 reactions and 3 genes.

1. (S)-malate hydro-lyase (fumarate-forming) (rxn00799_c0), EC 4.2.1.2
   L-Malate <=> H2O + Fumarate  (cytosol)
   Genes: BAABZL010000001_1_5784

2. citrate hydroxymutase (rxn00973_c0), EC 4.2.1.3
   Citrate <=> Isocitrate  (cytosol)
   Genes: BAABZL010000001_1_2470

3. Isocitrate:NADP+ oxidoreductase (decarboxylating) (rxn00198_c0), EC 1.1.1.42
   NADP + Isocitrate => CO2 + NADPH + 2-Oxoglutarate  (cytosol)
   Genes: BAABZL010000001_1_2366

4. Isocitrate:NADP+ oxidoreductase (decarboxylating) (rxn01387_c0), EC 1.1.1.42
   NADP + Isocitrate <=> H+ + NADPH + Oxalosuccinate  (cytosol)
   Genes: BAABZL010000001_1_2366

5. oxalosuccinate carboxy-lyase (2-oxoglutarate-forming) (rxn00199_c0), EC 1.1.1.42
   H+ + Oxalosuccinate => CO2 + 2-Oxoglutarate  (cytosol)
   Genes: BAABZL010000001_1_2366

6. Isocitrate:NADP+ oxidoreductase (rxn15278_c0), EC 1.1.1.42
   NADP + D-threo-Isocitric acid <=> H+ + NADPH + Oxalosuccinate  (cytosol)
   Genes: BAABZL010000001_1_2366

7. Isocitrate:NADP+ oxidoreductase (rxn15279_c0), EC 1.1.1.42
   NADP + D-erythro-Isocitric acid <=> H+ + NADPH + Oxalosuccinate  (cytosol)
   Genes: BAABZL010000001_1_2366

8. isocitrate hydro-lyase (cis-aconitate-forming) (rxn01388_c0), EC 4.2.1.3
   Isocitrate <=> H2O + cis-Aconitate  (cytosol)
   Genes: BAABZL010000001_1_2470

9. citrate hydro-lyase (cis-aconitate-forming) (rxn00974_c0), EC 4.2.1.3
   Citrate <=> H2O + cis-Aconitate  (cytosol)
   Genes: BAABZL010000001_1_2470

10. isocitrate hydro-lyase (cis-aconitate-forming) (rxn15280_c0), EC 4.2.1.3
   D-threo-Isocitric acid <=> H2O + cis-Aconitate  (cytosol)
   Genes: BAABZL010000001_1_2470

11. isocitrate hydro-lyase (cis-aconitate-forming) (rxn15281_c0), EC 4.2.1.3
   D-erythro-Isocitric acid <=> H2O + cis-Aconitate  (cytosol)
   Genes: BAABZL010000001_1_2470

12. pyruvate ferredoxin oxidoreductase (rxn05938_c0), EC 1.2.7.1
   H+ + CO2 + Acetyl-CoA + 2 Reducedferredoxin <=> Pyruvate + CoA + 2 Oxidizedferredoxin  (cytosol)

13. citrate hydroxymutase (rxn15171_c0), EC 4.2.1.3
   Citrate <=> D-threo-Isocitric acid  (cytosol)
   Genes: BAABZL010000001_1_2470

14. Isocitrate:NADP+ oxidoreductase (decarboxylating) (rxn15022_c0), EC 1.1.1.42
   NADP + D-threo-Isocitric acid => CO2 + NADPH + 2-Oxoglutarate  (cytosol)
   Genes: BAABZL010000001_1_2366

15. citrate hydroxymutase (rxn15172_c0), EC 4.2.1.3
   Citrate <=> D-erythro-Isocitric acid  (cytosol)
   Genes: BAABZL010000001_1_2470

16. Isocitrate:NADP+ oxidoreductase (decarboxylating) (rxn15023_c0), EC 1.1.1.42
   NADP + D-erythro-Isocitric acid => CO2 + NADPH + 2-Oxoglutarate  (cytosol)
   Genes: BAABZL010000001_1_2366